Glycine, serine and threonine metabolism in an organism or community that the file does not name
Subsystem of AAA023D18 (joshamilton/Hamilton_acI_2017), a genome-scale metabolic model of an organism or community that the file does not name. It holds 6 reactions and 11 genes.
The model file names no subsystems; reactions are grouped by the subsystem or pathway that their identifiers have in BiGG, VMH, KEGG or MetaCyc, so a group may be only a fragment of its pathway.

1. 3-Phospho-D-glycerate:NAD+ 2-oxidoreductase, EC 1.1.1.95
   3-Phosphoglycerate <-> 3-Phosphonooxypyruvate  (cytosol)
   Genes: AAA023D18_CDS_1017 or AAA023D18_CDS_898 or AAA023D18_CDS_1358 or AAA023D18_CDS_917

2. 3-Phosphoserine:2-oxoglutarate aminotransferase, EC 2.6.1.52
   phosphoserine <-> 3-Phosphonooxypyruvate  (cytosol)
   Genes: AAA023D18_CDS_1256

3. ATP:L-aspartate 4-phosphotransferase, EC 2.7.2.4
   L-Aspartate <-> 4-Phospho-L-aspartate  (cytosol)
   Genes: AAA023D18_CDS_871

4. L-Aspartate-4-semialdehyde:NADP+ oxidoreductase (phosphorylating), EC 1.2.1.11
   4-Phospho-L-aspartate -> L-Aspartate4-semialdehyde  (cytosol)
   Genes: AAA023D18_CDS_872

5. L-O-Phosphoserine phosphohydrolase, EC 3.1.3.3
   phosphoserine -> L-Serine  (cytosol)
   Genes: AAA023D18_CDS_1429 or AAA023D18_CDS_1407

6. L-Serine hydro-lyase (adding indoleglycerol-phosphate), EC 4.2.1.20
   L-Serine + Indoleglycerol phosphate -> L-Tryptophan + Glyceraldehyde3-phosphate  (cytosol)
   Genes: AAA023D18_CDS_1085 and AAA023D18_CDS_1086

Genes: AAA023D18_CDS_1017, AAA023D18_CDS_898, AAA023D18_CDS_1358, AAA023D18_CDS_917, AAA023D18_CDS_1085, AAA023D18_CDS_1086, AAA023D18_CDS_1256, AAA023D18_CDS_871, AAA023D18_CDS_872, AAA023D18_CDS_1429, AAA023D18_CDS_1407